2-Oxocarboxylic acid metabolism - Oxyplasma meridianum
KEGG pathway omr01210
Organism: Oxyplasma meridianum (Prokaryotes > Archaea > Thermoplasmatota > Oxyplasma)
Projected from a reference pathway through KEGG orthologs, so not all of it need apply to this organism.
Only part of this genome's gene assignments is listed here.
Class: Pathway map

[Citrate cycle, first carbon oxidation, oxaloacetate => 2-oxoglutarate (module M00010, complete in this genome)]
(1) Oxaloacetate + Acetyl-CoA => Citrate. Citrate + CoA <=> Acetyl-CoA + H2O + Oxaloacetate (R00351, EC 2.3.3.5). Catalysed by 2-methylcitrate synthase: OXIME_001661.
(2) Citrate => Isocitrate. Citrate <=> cis-Aconitate + H2O (R01325, EC 4.2.1.3). Catalysed by aconitate hydratase A / 2-methylisocitrate dehydratase: acnA (OXIME_001635). Then: Isocitrate <=> cis-Aconitate + H2O (R01900, EC 4.2.1.3). Catalysed by aconitate hydratase A / 2-methylisocitrate dehydratase: acnA. Alternatively: Citrate <=> Isocitrate (R01324, EC 4.2.1.3). Catalysed by aconitate hydratase A / 2-methylisocitrate dehydratase: acnA.
(3) Isocitrate => 2-Oxoglutarate. Reaction R01899 then R00268 or R00267 or R00709.

[Further reactions]
  3-Methyl-2-oxobutanoic acid <=> L-Valine. L-Valine + 2-Oxoglutarate <=> 3-Methyl-2-oxobutanoic acid + L-Glutamate (R01214, EC 2.6.1.42). Catalysed by branched-chain amino acid aminotransferase: OXIME_001616.
  (S)-3-Methyl-2-oxopentanoic acid <=> L-Isoleucine. L-Isoleucine + 2-Oxoglutarate <=> (S)-3-Methyl-2-oxopentanoic acid + L-Glutamate (R02199, EC 2.6.1.42). Catalysed by branched-chain amino acid aminotransferase: OXIME_001616.
  L-Aspartate => 4-Phospho-L-aspartate. ATP + L-Aspartate <=> ADP + 4-Phospho-L-aspartate (R00480, EC 2.7.2.4). Catalysed by aspartate kinase: OXIME_001409.
  4-Phospho-L-aspartate => L-Aspartate 4-semialdehyde. L-Aspartate 4-semialdehyde + Orthophosphate + NADP+ <=> 4-Phospho-L-aspartate + NADPH + H+ (R02291, EC 1.2.1.11). Catalysed by aspartate-semialdehyde dehydrogenase: asd (OXIME_001410).
  Links 2-Oxoglutarate + L-Phenylalanine and L-Glutamate + Phenylpyruvate. L-Phenylalanine + 2-Oxoglutarate <=> Phenylpyruvate + L-Glutamate (R00694, EC 2.6.1.1). Catalysed by aspartate aminotransferase: OXIME_001050.
  Links 2-Oxoglutarate + L-Tyrosine and L-Glutamate + 3-(4-Hydroxyphenyl)pyruvate. L-Tyrosine + 2-Oxoglutarate <=> 3-(4-Hydroxyphenyl)pyruvate + L-Glutamate (R00734, EC 2.6.1.1). Catalysed by aspartate aminotransferase: OXIME_001050.
  2-Oxoglutarate => Succinyl-CoA. 2-Oxoglutarate + CoA + NAD+ <=> Succinyl-CoA + CO2 + NADH + H+ (R08549, EC 1.2.1.105). Catalysed by dihydrolipoyl dehydrogenase: lpdA (OXIME_001529).
  2-Oxoadipate => Glutaryl-CoA. 2-Oxoadipate + CoA + NAD+ <=> Glutaryl-CoA + CO2 + NADH + H+ (R01933, EC 1.2.1.-). Catalysed by dihydrolipoyl dehydrogenase: lpdA.
  Pyruvate => Acetyl-CoA. Pyruvate + CoA + NAD+ <=> Acetyl-CoA + CO2 + NADH + H+ (R00209, EC 1.2.1.104). Catalysed by dihydrolipoyl dehydrogenase: lpdA.
  3-Methyl-2-oxobutanoic acid => 2-Methylpropanoyl-CoA. 3-Methyl-2-oxobutanoic acid + CoA + NAD+ <=> 2-Methylpropanoyl-CoA + CO2 + NADH + H+ (R01210, EC 1.2.1.25). Catalysed by dihydrolipoyl dehydrogenase: lpdA.
  2-Oxobutanoate <=> (S)-2-Aminobutanoate. (S)-2-Aminobutanoate + 2-Oxoglutarate <=> 2-Oxobutanoate + L-Glutamate (R10991, EC 2.6.1.42). Catalysed by branched-chain amino acid aminotransferase: OXIME_001616.
  (S)-3-Methyl-2-oxopentanoic acid => (S)-2-Methylbutanoyl-CoA. (S)-3-Methyl-2-oxopentanoic acid + CoA + NAD+ <=> (S)-2-Methylbutanoyl-CoA + CO2 + NADH + H+ (R03171, EC 1.2.1.25). Catalysed by dihydrolipoyl dehydrogenase: lpdA.
  Oxaloacetate <=> L-Aspartate. L-Aspartate + 2-Oxoglutarate <=> Oxaloacetate + L-Glutamate (R00355, EC 2.6.1.1). Catalysed by aspartate aminotransferase: OXIME_001050.
  4-Methyl-2-oxopentanoate <=> L-Leucine. L-Leucine + 2-Oxoglutarate <=> 4-Methyl-2-oxopentanoate + L-Glutamate (R01090, EC 2.6.1.42). Catalysed by branched-chain amino acid aminotransferase: OXIME_001616.
  4-Methyl-2-oxopentanoate => 3-Methylbutanoyl-CoA. 4-Methyl-2-oxopentanoate + CoA + NAD+ <=> 3-Methylbutanoyl-CoA + CO2 + NADH + H+ (R01651, EC 1.2.1.25). Catalysed by dihydrolipoyl dehydrogenase: lpdA.
  Links 2-Oxo-5-methylthiopentanoic acid and Homomethionine. 2-Oxo-5-methylthiopentanoic acid + L-Amino acid <=> Homomethionine + 2-Oxo acid (R08622, EC 2.6.1.-). Catalysed by branched-chain amino acid aminotransferase: OXIME_001616.
  Links 2-Oxo-6-methylthiohexanoic acid and Dihomomethionine. 2-Oxo-6-methylthiohexanoic acid + L-Amino acid <=> Dihomomethionine + 2-Oxo acid (R08626, EC 2.6.1.-). Catalysed by branched-chain amino acid aminotransferase: OXIME_001616.

[Modules complete in this genome]
  Citrate cycle, first carbon oxidation, oxaloacetate => 2-oxoglutarate (M00010)
